Path2Models BMID000000140995: Lipoic acid metabolism
Organism: Caldicellulosiruptor bescii (strain ATCC BAA-1888 / DSM 6725 / Z-1320)
4 reactions and 2 genes.
The model assigns no subsystems; reactions are grouped by the KEGG pathway of their KEGG reaction, so a group may be only a fragment of its pathway. Arrows are two-way because the pipeline did not curate directions.

1. protein N6-(octanoyl)lysine:sulfur sulfurtransferase (MNXR60506_i), EC 2.8.1.8
   2 5'-deoxyadenosine + 2 L-methionine zwitterion + a [lipoyl-carrier protein] N6-lipoyl-L-lysine ⇌ 2 S-adenosyl-L-methionine + Protein N6-(octanoyl)lysine + 2 a sulfur acceptor  (intracellular)
   Genes: lipA [Athe_0701]

2. octanoyl-[acp]:protein N6-octanoyltransferase (MNXR48828_i), EC 2.3.1.181
   apoprotein + octanoyl-[acyl-carrier protein] ⇌ Protein N6-(octanoyl)lysine + holo-[acyl-carrier protein]  (intracellular)
   Genes: lipB [Athe_0700]

3. lipoyl-[acp]:protein N6-lipoyltransferase (MNXR60508_i), EC 2.3.1.181
   holo-[acyl-carrier protein] + a [lipoyl-carrier protein] N6-lipoyl-L-lysine ⇌ Lipoyl-[acp] + apoprotein  (intracellular)
   Genes: lipB [Athe_0700]

4. octanoyl-[acp]:sulfur sulfurtransferase (MNXR60507_i), EC 2.8.1.8
   2 5'-deoxyadenosine + 2 L-methionine zwitterion + Lipoyl-[acp] ⇌ 2 S-adenosyl-L-methionine + 2 a sulfur acceptor + octanoyl-[acyl-carrier protein]  (intracellular)
   Genes: lipA [Athe_0701]

Genes: lipA, lipB